A KEGG organism pathway
Organism: Sphingomonas sp. R1 (Prokaryotes > Bacteria > Alphaproteobacteria > Sphingomonas)
Genes are placed on KEGG's reference pathway by orthology. The organism may not use every step.
Only part of this genome's gene assignments is listed here.

## Reaction sequence 1 (genes listed for only part of it)
1. L-Aspartate => Iminoaspartate. L-Aspartate + Oxygen <=> Iminoaspartate + Hydrogen peroxide (R00481, EC 1.4.3.16). Catalysed by L-aspartate oxidase: nadB (OIM94_12470).
2. Iminoaspartate => Quinolinate. Quinolinate + 2 H2O + Orthophosphate <=> Iminoaspartate + Glycerone phosphate (R04292, EC 2.5.1.72). Catalysed by quinolinate synthase: nadA (OIM94_08065).
3. Quinolinate => Nicotinate D-ribonucleotide. Nicotinate D-ribonucleotide + Diphosphate + CO2 <=> Quinolinate + 5-Phospho-alpha-D-ribose 1-diphosphate (R03348, EC 2.4.2.19). Catalysed by nicotinate-nucleotide pyrophosphorylase (carboxylating): nadC (OIM94_08050).
4. Nicotinate D-ribonucleotide <=> Deamino-NAD+. Reaction R03005.
5. Deamino-NAD+ => NAD+. Reaction R00189 or R00257.

## Further reactions
Nicotinate D-ribonucleotide <=> Nicotinate. Nicotinate D-ribonucleotide + Diphosphate + ADP + Orthophosphate <=> Nicotinate + 5-Phospho-alpha-D-ribose 1-diphosphate + ATP + H2O + H+ (R01724, EC 6.3.4.21). Catalysed by nicotinate phosphoribosyltransferase: pncB (OIM94_02595).
Nicotinate D-ribonucleotide => Nicotinate D-ribonucleoside. Nicotinate D-ribonucleotide + H2O <=> Nicotinate D-ribonucleoside + Orthophosphate (R03346, EC 3.1.3.5). Catalysed by 5'/3'-nucleotidase: surE (OIM94_02440).
Deamino-NAD+ => Nicotinate D-ribonucleotide. Deamino-NAD+ + H2O <=> AMP + Nicotinate D-ribonucleotide (R03004, EC 3.6.1.22, 3.6.1.9). Catalysed by NAD+ diphosphatase: nudC (OIM94_11315); nucleoside triphosphate diphosphatase: mazG (OIM94_03205).
NAD+ => Nicotinamide D-ribonucleotide. NAD+ + H2O <=> AMP + Nicotinamide D-ribonucleotide (R00103, EC 3.6.1.22, 3.6.1.9). Catalysed by NAD+ diphosphatase: nudC; nucleoside triphosphate diphosphatase: mazG.
Nicotinamide D-ribonucleotide => Nicotinamide-beta-riboside. Nicotinamide D-ribonucleotide + H2O <=> Nicotinamide-beta-riboside + Orthophosphate (R02323, EC 3.1.3.5). Catalysed by 5'/3'-nucleotidase: surE.

The pathway described above: Nicotinate and nicotinamide metabolism - Sphingomonas sp. R1
KEGG pathway sprr00760
Class: Metabolism > Metabolism of cofactors and vitamins
